One subsystem of AGORA2 Bacillus cereus HuA3 9, a genome-scale metabolic model of Bacillus cereus HuA3 9, version 2.01: 81 reactions and 67 genes.

reaction | equation | compartment | EC | gene rule | PMID
R07384 | CMP + 2 H+ + Plasmenylethanolamine ⇌ 1-Alkenyl-2-acylglycerol + CDP-ethanolamine(1-) | cytosol | - | WP_002014738.1 or IGA_RS21105 | -
Plasmenylethanolamine ethanolamine phosphohydrolase | H2O + Plasmenylethanolamine ⇌ 1-Alkenyl-2-acylglycerol + O-phosphonatoethanaminium(1-) | cytosol | - | WP_002063800.1 | -
CDP-glycerol polyglycerophosphate glycerophosphotransferase | N-Acetyl-beta-D-mannosaminyl-1,4-N-acetyl-D- glucosaminyldiphosphoundecaprenol + 45 CDPglycerol ⇌ 45 CMP + 45 H+ + Prenol-45n teichoic acid | cytosol | - | - | -
D-alanine-polyphosphoribitol ligase | 45 D-alanine + 45 ATP + Prenol-45n teichoic acid → 45 AMP + 45 H2O + 45 Diphosphate + Prenol-45n teichoic acid-alanine substituted | cytosol | - | IGA_RS04530 and IGA_RS04525 and (WP_002011622.1 or IGA_RS04535) and (IGA_RS14065 or IGA_RS04540) | -
Teichoic acid D-alanine substituted export | Peptidoglycan polymer (n-1 subunits) + Prenol-45n teichoic acid-alanine substituted ⇌ glycerol teichoic acid (n=45), linked, D-ala substituted + Undecaprenyl phosphate | cytosol | - | - | -
UDP-N-acetylglucosamine:undecaprenylphosphate N-acetylglucosamine -1-phosphate transferase | UDP-N-acetyl-alpha-D-glucosamine(2-) + Undecaprenyl phosphate → UMP + Undecaprenyl diphospho N-acetyl-glucosamine | cytosol | 2.7.8.33 | IGA_RS24980 | -
Minor teichoic acid synthesis (n=30) | H2O + 30 UDP-N-acetyl-D-galactosamine(2-) + 30 UDPglucose ⇌ minor teichoic acid (acetylgalactosamine glucose phosphate, n=30) + 30 UDP + 30 UMP | cytosol | - | - | -
teichuronic acid n=45 unlinked GalNAc-GlcA repeated | 45 UDP-N-acetyl-D-galactosamine(2-) + 45 UDP-D-glucuronate ⇌ 45 H+ + teichuronic acid (GlcA + GalNac, 45 repeating unit) + 45 UDP + 45 UMP | cytosol | - | unknown genes and IGA_RS24640 and unknown gene | -
phospho-N-acetylmuramoyl-pentapeptide-transferase (gamma-glutamate) | UDP-N-acetylmuramoyl-L-alanyl-gamma-D-glutamyl-L-lysyl-D-alanyl-D-alanine + Undecaprenyl phosphate → Undecaprenyl-diphospho-N-acetylmuramoyl-L-alanyl-gamma-D-glutamyl-L-lysyl-D-alanyl-D-alanine + UMP | cytosol | 2.7.8.13 | WP_002014738.1 or IGA_RS21105 | -
UDP-N-acetylglucosamine-N-acetylmuramyl-(pentapeptide)pyrophosphoryl-undecaprenol N-acetylglucosamine transferase | Undecaprenyl-diphospho-N-acetylmuramoyl-L-alanyl-gamma-D-glutamyl-L-lysyl-D-alanyl-D-alanine + UDP-N-acetyl-alpha-D-glucosamine(2-) → H+ + Undecaprenyl-diphospho-N-acetylmuramoyl-(N-acetylglucosamine)-L-alanyl-gamma-D-glutamyl-L-lysyl-D-alanyl-D-alanine + UDP | cytosol | 2.4.1.227 | WP_002067149.1 or WP_002088269.1 or IGA_RS22065 or WP_016096276.1 or IGA_RS21120 or IGA_RS19340 | -
glutamine synthetase (uaaGgla) | ATP + Ammonium + Undecaprenyl-diphospho-N-acetylmuramoyl-(N-acetylglucosamine)-L-alanyl-gamma-D-glutamyl-L-lysyl-D-alanyl-D-alanine → ADP + H+ + phosphate + Undecaprenyl-diphospho-N-acetylmuramoyl-(N-acetylglucosamine)-L-alanyl-D-isoglutaminyl-L-lysyl-D-alanyl-D-alanine | cytosol | 6.3.1.2 | IGA_RS22335 | -
phospho-N-acetylmuramoyl-pentapeptide-transferase (meso-2,6-diaminopimelate) | Undecaprenyl phosphate + UDP-N-acetylmuramoyl-L-alanyl-D-glutamyl-meso-2,6-diaminopimeloyl-D-alanyl-D-alanine → Undecaprenyl-diphospho-N-acetylmuramoyl-L-alanyl-D-glutamyl-meso-2,6-diaminopimeloyl-D-alanyl-D-alanine + UMP | cytosol | 2.7.8.13 | IGA_RS21105 or WP_002014738.1 | -
UDP-N-acetylglucosamine-N-acetylmuramyl-(pentapeptide)pyrophosphoryl-undecaprenol N-acetylglucosamine transferase | UDP-N-acetyl-alpha-D-glucosamine(2-) + Undecaprenyl-diphospho-N-acetylmuramoyl-L-alanyl-D-glutamyl-meso-2,6-diaminopimeloyl-D-alanyl-D-alanine → H+ + Undecaprenyl-diphospho-N-acetylmuramoyl-(N-acetylglucosamine)-L-ala-D-glu-meso-2,6-diaminopimeloyl-D-ala-D-ala + UDP | cytosol | 2.4.1.227 | IGA_RS19340 or IGA_RS21120 or WP_016096276.1 or IGA_RS22065 or WP_002067149.1 or WP_002088269.1 | -
glutamine synthetase (uaagmda) | ATP + Ammonium + Undecaprenyl-diphospho-N-acetylmuramoyl-(N-acetylglucosamine)-L-ala-D-glu-meso-2,6-diaminopimeloyl-D-ala-D-ala → ADP + H+ + phosphate + Undecaprenyl-diphospho-N-acetylmuramoyl-(N-acetylglucosamine)-L-alanyl-D-glutaminyl-meso-2,6-diaminopimeloyl-D-alanyl-D-alanine | cytosol | 6.3.1.2 | IGA_RS22335 | -
Peptidoglycan subunit synthesis | Peptidoglycan polymer (n-1 subunits) + H+ + Undecaprenyl-diphospho-N-acetylmuramoyl-(N-acetylglucosamine)-L-ala-D-glu-meso-2,6-diaminopimeloyl-D-ala-D-ala → Peptidoglycan polymer (n subunits) + CO2 + Undecaprenyl diphosphate | cytosol | - | IGA_RS24125 or IGA_RS04115 or IGA_RS00215 or IGA_RS05970 or IGA_RS03635 | -
undecaprenyl-diphosphatase | H2O + Undecaprenyl diphosphate → H+ + phosphate + Undecaprenyl phosphate | cytosol | 3.6.1.27 | IGA_RS16260 or IGA_RS30750 or IGA_RS12795 or WP_002147863.1 or WP_016096718.1 or IGA_RS04455 or WP_016095469.1 or WP_002063539.1 or WP_016095521.1 or WP_002064425.1 | -
Teichoic acid glucose substituted export | Peptidoglycan polymer (n-1 subunits) + Prenol-45n teichoic acid-glucose substituted ⇌ glycerol teichoic acid (n=45), linked, glucose substituted + Undecaprenyl phosphate | cytosol | - | - | -
Teichoic acid unsubstituted export | Peptidoglycan polymer (n-1 subunits) + Prenol-45n teichoic acid ⇌ glycerol teichoic acid (n=45), linked, unsubstituted + Undecaprenyl phosphate | cytosol | - | - | -
Polyglycerol-phosphate alpha-glucosyltransferase | Prenol-45n teichoic acid + 45 UDPglucose ⇌ 45 H+ + Prenol-45n teichoic acid-glucose substituted + 45 UDP | cytosol | - | IGA_RS23910 | -
Ethanolamine ammonia-lyase | Ethanolamine → Acetaldehyde + Ammonium | cytosol | 4.3.1.7 | WP_002139387.1 or IGA_RS28270 | -
glucosamine-1-phosphate N-acetyltransferase | Acetyl-CoA + D-Glucosamine 1-phosphate → N-Acetyl-D-glucosamine 1-phosphate + CoA + H+ | cytosol | 2.3.1.157 | 1053205.3.6215_5_4.peg | -
glutamine synthetase (uaaAgld) | ATP + Ammonium + Undecaprenyl-diphospho-N-acetylmuramoyl-(N-acetylglucosamine)-L-alanyl-D-glutamyl-L-lysyl-D-alanyl-D-alanine → ADP + H+ + phosphate + Undecaprenyl-diphospho-N-acetylmuramoyl-(N-acetylglucosamine)-L-alanyl-D-glutaminyl-L-lysyl-D-alanyl-D-alanine | cytosol | 6.3.1.2 | IGA_RS22335 | -
Hexadecanoyl(palmitoyl)-glycerol-3-phosphate O-acyltransferase | Glycerol 3-phosphate + fa6coa,Iso-C16:0 CoA Isohexadecanoyl-CoA ⇌ 1-hexadecanoyl-sn-glycerol 3-phosphate + CoA | cytosol | - | (WP_002066645.1 or WP_016095320.1) or (IGA_RS22960 and IGA_RS21415) | -
isoheptadecanoyl-UDP-glucosyltransferase (monoglucosyl) | 1,2-Diisoheptadecanoyl-sn-glycerol + UDPglucose ⇌ H+ + Monoglucosyl-1,2 diisoheptadecanoylglycerol + UDP | cytosol | - | IGA_RS29120 | -
isoheptadecanoyl-UDP-glucosyltransferase (diglucosyl) | Monoglucosyl-1,2 diisoheptadecanoylglycerol + UDPglucose ⇌ Diglucosyl-1,2 diisoheptadecanoylglycerol + H+ + UDP | cytosol | - | IGA_RS29120 | -
isoheptadecanoyl-lipoteichoic acid synthesis (n=24), linked, unsubstituted | 24 CDPglycerol + Diglucosyl-1,2 diisoheptadecanoylglycerol ⇌ 24 CMP + 24 H+ + Isoheptadecanoyllipoteichoic acid (n=24), linked, unsubstituted | cytosol | 2.7.8.12 | - | -
Isoheptadecanoyl-lipoteichoic acid synthesis n=24 linked glucose substituted | Isoheptadecanoyllipoteichoic acid (n=24), linked, unsubstituted + 24 UDPglucose ⇌ 24 H+ + Isoheptadecanoyllipoteichoic acid (n=24), linked, glucose substituted + 24 UDP | cytosol | - | IGA_RS23910 | -
Isoheptadecanoyl-lipoteichoic acid synthesis n=24 unlinked D-alanine substituted | 24 D-alanine + 24 ATP + Isoheptadecanoyllipoteichoic acid (n=24), linked, unsubstituted → 24 AMP + 24 H2O + Isoheptadecanoyllipoteichoic acid (n=24), linked, D-alanine substituted + 24 Diphosphate | cytosol | - | IGA_RS14065 or IGA_RS04540 | -
isoheptadecanoyl-lipoteichoic acid synthesis (n=24), linked, N-acetylglucosamine substituted | Isoheptadecanoyllipoteichoic acid (n=24), linked, unsubstituted + 24 UDP-N-acetyl-alpha-D-glucosamine(2-) ⇌ 24 H+ + Isoheptadecanoyllipoteichoic acid (n=24), linked, N-acetyl-D-glucosamine + 24 UDP | cytosol | 2.7.8.- | IGA_RS24980 | -
isopentadecanoyl-UDP-glucosyltransferase (monoglucosyl) | 1,2-Diisopentadecanoyl-sn-glycerol + UDPglucose ⇌ H+ + Monoglucosyl-1,2 diisopentadecanoylglycerol + UDP | cytosol | - | IGA_RS29120 | -
isopentadecanoyl-UDP-glucosyltransferase (diglucosyl) | Monoglucosyl-1,2 diisopentadecanoylglycerol + UDPglucose ⇌ Diglucosyl-1,2 diisopentadecanoylglycerol + H+ + UDP | cytosol | - | IGA_RS29120 | -
isotetradecanoyl-UDP-glucosyltransferase (monoglucosyl) | 1,2-Diisotetradecanoyl-sn-glycerol + UDPglucose ⇌ H+ + Monoglucosyl-1,2 diisotetradecanoylglycerol + UDP | cytosol | - | IGA_RS29120 | -
isotetradecanoyl-UDP-glucosyltransferase (diglucosyl) | Monoglucosyl-1,2 diisotetradecanoylglycerol + UDPglucose ⇌ Diglucosyl-1,2 diisotetradecanoylglycerol + H+ + UDP | cytosol | - | IGA_RS29120 | -
isohexadecanoyl-UDP-glucosyltransferase (monoglucosyl) | 1,2-Diisohexadecanoyl-sn-glycerol + UDPglucose ⇌ H+ + Monoglucosyl-1,2 diisohexadecanoylglycerol + UDP | cytosol | - | IGA_RS29120 | -
isohexadecanoyl-UDP-glucosyltransferase (diglucosyl) | Monoglucosyl-1,2 diisohexadecanoylglycerol + UDPglucose ⇌ Diglucosyl-1,2 diisohexadecanoylglycerol + H+ + UDP | cytosol | - | IGA_RS29120 | -
Myristoyl-UDP-glucosyltransferase monoglucosyl | 1,2-Diacyl-sn-glycerol (ditetradecanoyl, n-C14:0) + UDPglucose ⇌ H+ + Monoglucosyl-1,2 dimyristoylglycerol + UDP | cytosol | - | IGA_RS29120 | -
Myristoyl-UDP-glucosyltransferase diglucosyl | Monoglucosyl-1,2 dimyristoylglycerol + UDPglucose ⇌ Diglucosyl-1,2 dimyristoylglycerol + H+ + UDP | cytosol | - | IGA_RS29120 | -
phosphoglucosamine mutase | D-Glucosamine 1-phosphate ⇌ D-Glucosamine 6-phosphate | cytosol | 5.4.2.10 | 1053205.3.5935_3.peg | -
Palmitoyl-UDP-glucosyltransferase monoglucosyl | 1,2-Diacyl-sn-glycerol (dihexadecanoyl, n-C16:0) + UDPglucose ⇌ H+ + Monoglucosyl-1,2 dipalmitoylglycerol + UDP | cytosol | - | IGA_RS29120 | -
Palmitoyl-UDP-glucosyltransferase diglucosyl | Monoglucosyl-1,2 dipalmitoylglycerol + UDPglucose ⇌ Diglucosyl-1,2 dipalmitoylglycerol + H+ + UDP | cytosol | - | IGA_RS29120 | -
Stearoyl-glycerol-3-phosphate O-acyltransferase | Glycerol 3-phosphate + Stearoyl-CoA (n-C18:0CoA) → 1-octadecanoyl-sn-glycerol 3-phosphate + CoA | cytosol | - | (WP_016095320.1 or WP_002066645.1) or (IGA_RS22960 and IGA_RS21415) | -
Stearoyl-UDP-glucosyltransferase monoglucosyl | 1,2-Diacyl-sn-glycerol (dioctadecanoyl, n-C18:0) + UDPglucose → H+ + Monoglucosyl-1,2 distearoylglycerol + UDP | cytosol | - | IGA_RS29120 | -
Stearoyl-UDP-glucosyltransferase diglucosyl | Monoglucosyl-1,2 distearoylglycerol + UDPglucose → Diglucosyl-1,2 distearoylglycerol + H+ + UDP | cytosol | - | IGA_RS29120 | -
stearoyl-lipoteichoic acid synthesis (n=24), linked, unsubstituted | 24 CDPglycerol + Diglucosyl-1,2 distearoylglycerol ⇌ 24 CMP + 24 H+ + Stearoyllipoteichoic acid (n=24), linked, unsubstituted | cytosol | 2.7.8.12 | - | -
Stearoyl-lipoteichoic acsd synthesis n=24 linked glucose substituted | Stearoyllipoteichoic acid (n=24), linked, unsubstituted + 24 UDPglucose ⇌ 24 H+ + Stearoyllipoteichoic acid (n=24), linked, glucose substituted + 24 UDP | cytosol | - | IGA_RS23910 | -
Stearoyl-lipoteichoic acid synthesis n=24 unlinked D-alanine substituted | 24 D-alanine + 24 ATP + Stearoyllipoteichoic acid (n=24), linked, unsubstituted → 24 AMP + 24 H2O + 24 Diphosphate + Stearoyllipoteichoic acid (n=24), linked, D-alanine substituted | cytosol | - | IGA_RS14065 or IGA_RS04540 | -
stearoyl-lipoteichoic acid synthesis (n=24), linked, N-acetylglucosamine substituted | Stearoyllipoteichoic acid (n=24), linked, unsubstituted + 24 UDP-N-acetyl-alpha-D-glucosamine(2-) ⇌ 24 H+ + Stearoyllipoteichoic acid (n=24), linked, N-acetyl-D-glucosamine + 24 UDP | cytosol | 2.7.8.- | IGA_RS24980 | -
Tetradecanoyl-CoA(myristoyl)-glycerol-3-phosphate O-acyltransferase | Glycerol 3-phosphate + Tetradecanoyl-CoA (n-C14:0CoA) ⇌ 1-tetradecanoyl-sn-glycerol 3-phosphate + CoA | cytosol | - | (WP_016095320.1 or WP_002066645.1) or (IGA_RS22960 and IGA_RS21415) | -
dTDP-4-amino-4,6-dideoxy-D-glucose transaminase | dTDP-4-dehydro-6-deoxy-alpha-D-glucose(2-) + L-glutamate → 2-Oxoglutarate + dTDP-4-amino-4,6-dideoxy-D-galactose | cytosol | 2.6.1.59 | IGA_RS27850 | -
dTDP-4-amino-4,6-dideoxy-D-glucose ammonia-lyase(dTDP-3-oxo-4,6-dideoxy-D-glucose-forming) | dTDP-4-amino-4,6-dideoxy-D-galactose ⇌ dTDP-3-oxo-4,6-dideoxy-D-glucose + Ammonium | cytosol | - | WP_001225455.1 or IGA_RS21945 or IGA_RS06670 or WP_016094681.1 | -
DTDP-4-Dehydrorhamnose 3, 5-Epimerase | dTDP-4-dehydro-6-deoxy-alpha-D-glucose(2-) → dTDP-4-dehydro-6-deoxy-L-mannose(2-) | cytosol | 5.1.3.13 | WP_002134993.1 or IGA_RS05285 | -
anteisoheptadecanoyl-lipoteichoic acid synthesis (n=24), linked, unsubstituted | 24 CDPglycerol + Diglucosyl-1,2 dianteisoheptadecanoylglycerol ⇌ Anteisoheptadecanoyllipoteichoic acid (n=24), linked, unsubstituted + 24 CMP + 24 H+ | cytosol | 2.7.8.12 | - | -
Anteisoheptadecanoyl-lipoteichoic acid synthesis n=24 linked glucose substituted | Anteisoheptadecanoyllipoteichoic acid (n=24), linked, unsubstituted + 24 UDPglucose ⇌ Anteisoheptadecanoyllipoteichoic acid (n=24), linked, glucose substituted + 24 H+ + 24 UDP | cytosol | - | IGA_RS23910 | -
Anteisoheptadecanoyl-lipoteichoic acid synthesis n=24 unlinked D-alanine substituted | Anteisoheptadecanoyllipoteichoic acid (n=24), linked, unsubstituted + 24 D-alanine + 24 ATP → Anteisoheptadecanoyllipoteichoic acid (n=24), linked, D-alanine substituted + 24 AMP + 24 H2O + 24 Diphosphate | cytosol | - | IGA_RS04540 or IGA_RS14065 | -
anteisoheptadecanoyl-lipoteichoic acid synthesis (n=24), linked, N-acetylglucosamine substituted | Anteisoheptadecanoyllipoteichoic acid (n=24), linked, unsubstituted + 24 UDP-N-acetyl-alpha-D-glucosamine(2-) ⇌ Anteisoheptadecanoyllipoteichoic acid (n=24), linked, N-acetyl-D-glucosamine + 24 H+ + 24 UDP | cytosol | 2.7.8.- | IGA_RS24980 | -
Myristoyl-lipoteichoic acid synthesis n=24 linked glucose substituted | Myristoyllipoteichoic acid (n=24), linked, unsubstituted + 24 UDPglucose ⇌ 24 H+ + Myristoyllipoteichoic acid (n=24), linked, glucose substituted + 24 UDP | cytosol | - | IGA_RS23910 | -
Palmitoyl-lipoteichoic acid synthesis n=24 linked glucose substituted | Palmitoyllipoteichoic acid (n=24), linked, unsubstituted + 24 UDPglucose ⇌ 24 H+ + Palmitoyllipoteichoic acid (n=24), linked, glucose substituted + 24 UDP | cytosol | - | IGA_RS23910 | -
Anteisopentadecanoyl-lipoteichoic acid synthesis n=24 linked glucose substituted | Anteisopentadecanoyllipoteichoic acid (n=24), linked, unsubstituted + 24 UDPglucose ⇌ Anteisopentadecanoyllipoteichoic acid (n=24), linked, glucose substituted + 24 H+ + 24 UDP | cytosol | - | IGA_RS23910 | -
Isotetradecanoyl-lipoteichoic acid synthesis n=24 linked glucose substituted | Isotetradecanoyllipoteichoic acid (n=24), linked, unsubstituted + 24 UDPglucose ⇌ 24 H+ + Isotetradecanoyllipoteichoic acid (n=24), linked, glucose substituted + 24 UDP | cytosol | - | IGA_RS23910 | -
Isopentadecanoyl-lipoteichoic acid synthesis n=24 linked glucose substituted | Isopentadecanoyllipoteichoic acid (n=24), linked, unsubstituted + 24 UDPglucose ⇌ 24 H+ + Isopentadecanoyllipoteichoic acid (n=24), linked, glucose substituted + 24 UDP | cytosol | - | IGA_RS23910 | -
Isohexadecanoyl-lipoteichoic acid synthesis n=24 linked glucose substituted | Isohexadecanoyllipoteichoic acid (n=24), linked, unsubstituted + 24 UDPglucose ⇌ 24 H+ + Isohexadecanoyllipoteichoic acid (n=24), linked, glucose substituted + 24 UDP | cytosol | - | IGA_RS23910 | -
Myristoyl-lipoteichoic acid synthesis n=24 unlinked D-alanine substituted | 24 D-alanine + 24 ATP + Myristoyllipoteichoic acid (n=24), linked, unsubstituted → 24 AMP + 24 H2O + Myristoyllipoteichoic acid (n=24), linked, D-alanine substituted + 24 Diphosphate | cytosol | - | IGA_RS04540 or IGA_RS14065 | -
Palmitoyl-lipoteichoic acid synthesis n=24 unlinked D-alanine substituted | 24 D-alanine + 24 ATP + Palmitoyllipoteichoic acid (n=24), linked, unsubstituted → 24 AMP + 24 H2O + Palmitoyllipoteichoic acid (n=24), linked, D-alanine substituted + 24 Diphosphate | cytosol | - | IGA_RS04540 or IGA_RS14065 | -
Anteisopentadecanoyl-lipoteichoic acid synthesis n=24 unlinked D-alanine substituted | Anteisopentadecanoyllipoteichoic acid (n=24), linked, unsubstituted + 24 D-alanine + 24 ATP → Anteisopentadecanoyllipoteichoic acid (n=24), linked, D-alanine substituted + 24 AMP + 24 H2O + 24 Diphosphate | cytosol | - | IGA_RS14065 or IGA_RS04540 | -
Isotetradecanoyl-lipoteichoic acid synthesis n=24 unlinked D-alanine substituted | 24 D-alanine + 24 ATP + Isotetradecanoyllipoteichoic acid (n=24), linked, unsubstituted → 24 AMP + 24 H2O + Isotetradecanoyllipoteichoic acid (n=24), linked, D-alanine substituted + 24 Diphosphate | cytosol | - | IGA_RS14065 or IGA_RS04540 | -
Isopentadecanoyl-lipoteichoic acid synthesis n=24 unlinked D-alanine substituted | 24 D-alanine + 24 ATP + Isopentadecanoyllipoteichoic acid (n=24), linked, unsubstituted → 24 AMP + 24 H2O + Isopentadecanoyllipoteichoic acid (n=24), linked, D-alanine substituted + 24 Diphosphate | cytosol | - | IGA_RS04540 or IGA_RS14065 | -
Isohexadecanoyl-lipoteichoic acid synthesis n=24 unlinked D-alanine substituted | 24 D-alanine + 24 ATP + Isohexadecanoyllipoteichoic acid (n=24), linked, unsubstituted → 24 AMP + 24 H2O + Isohexadecanoyllipoteichoic acid (n=24), linked, D-alanine substituted + 24 Diphosphate | cytosol | - | IGA_RS04540 or IGA_RS14065 | -
myristoyl-lipoteichoic acid synthesis (n=24), linked, N-acetylglucosamine substituted | Myristoyllipoteichoic acid (n=24), linked, unsubstituted + 24 UDP-N-acetyl-alpha-D-glucosamine(2-) ⇌ 24 H+ + Myristoyllipoteichoic acid (n=24), linked, N-acetyl-D-glucosamine + 24 UDP | cytosol | 2.7.8.- | IGA_RS24980 | -
palmitoyl-lipoteichoic acid synthesis (n=24), linked, N-acetylglucosamine substituted | Palmitoyllipoteichoic acid (n=24), linked, unsubstituted + 24 UDP-N-acetyl-alpha-D-glucosamine(2-) ⇌ 24 H+ + Palmitoyllipoteichoic acid (n=24), linked, N-acetyl-D-glucosamine + 24 UDP | cytosol | 2.7.8.- | IGA_RS24980 | -
anteisopentadecanoyl-lipoteichoic acid synthesis (n=24), linked, N-acetylglucosamine substituted | Anteisopentadecanoyllipoteichoic acid (n=24), linked, unsubstituted + 24 UDP-N-acetyl-alpha-D-glucosamine(2-) ⇌ Anteisopentadecanoyllipoteichoic acid (n=24), linked, N-acetyl-D-glucosamine + 24 H+ + 24 UDP | cytosol | 2.7.8.- | IGA_RS24980 | -
isotetradecanoyl-lipoteichoic acid synthesis (n=24), linked, N-acetylglucosamine substituted | Isotetradecanoyllipoteichoic acid (n=24), linked, unsubstituted + 24 UDP-N-acetyl-alpha-D-glucosamine(2-) ⇌ 24 H+ + Isotetradecanoyllipoteichoic acid (n=24), linked, N-acetyl-D-glucosamine + 24 UDP | cytosol | 2.7.8.- | IGA_RS24980 | -
isopentadecanoyl-lipoteichoic acid synthesis (n=24), linked, N-acetylglucosamine substituted | Isopentadecanoyllipoteichoic acid (n=24), linked, unsubstituted + 24 UDP-N-acetyl-alpha-D-glucosamine(2-) ⇌ 24 H+ + Isopentadecanoyllipoteichoic acid (n=24), linked, N-acetyl-D-glucosamine + 24 UDP | cytosol | 2.7.8.- | IGA_RS24980 | -
isohexadecanoyl-lipoteichoic acid synthesis (n=24), linked, N-acetylglucosamine substituted | Isohexadecanoyllipoteichoic acid (n=24), linked, unsubstituted + 24 UDP-N-acetyl-alpha-D-glucosamine(2-) ⇌ 24 H+ + Isohexadecanoyllipoteichoic acid (n=24), linked, N-acetyl-D-glucosamine + 24 UDP | cytosol | 2.7.8.- | IGA_RS24980 | -
UDP-N-acetylenolpyruvoylglucosamine reductase | H+ + NADPH + UDP-N-acetyl-3-O-(1-carboxyvinyl)-D-glucosamine → NADP+ + UDP-N-acetylmuramate | cytosol | 1.1.1.158 | WP_002137997.1 or WP_002141107.1 or IGA_RS25535 or IGA_RS03190 or IGA_RS21125 or WP_016096568.1 | -
UDP-N-acetylmuramoyl-L-alanine synthetase | L-alanine + ATP + UDP-N-acetylmuramate → ADP + H+ + phosphate + UDP-N-acetylmuramoyl-L-alanine | cytosol | 6.3.2.8 | IGA_RS17315 or WP_016096146.1 | -
UDP-N-acetylmuramoyl-L-alanyl-D-glutamate synthetase | ATP + D-Glutamate + UDP-N-acetylmuramoyl-L-alanine → ADP + H+ + phosphate + UDP-N-acetylmuramoyl-L-alanyl-D-glutamate | cytosol | 6.3.2.9 | IGA_RS21110 | -
UDP-N-acetylmuramoyl-L-alanyl-D-glutamate:L-lysine ligase | ATP + L-lysine + UDP-N-acetylmuramoyl-L-alanyl-D-glutamate ⇌ ADP + H+ + phosphate + UDP-N-acetylmuramoyl-L-alanyl-alpha-D-glutamyl-L-lysine | cytosol | - | IGA_RS19285 or WP_002067071.1 or WP_002015142.1 | -
UDP-N-acetylmuramoyl-L-alanyl-D-glutamyl-meso-2,6-diaminopimelate synthetase | meso-2,6-Diaminoheptanedioate + ATP + UDP-N-acetylmuramoyl-L-alanyl-D-glutamate → ADP + H+ + phosphate + UDP-N-acetylmuramoyl-L-alanyl-D-gamma-glutamyl-meso-2,6-diaminopimelate | cytosol | 6.3.2.13 | IGA_RS21100 | -
UDP-N-acetylmuramoyl-L-alanyl-D-glutamyl-meso-2,6-diaminopimeloyl-D-alanyl-D-alanine synthetase | D-Alanyl-D-alanine + ATP + UDP-N-acetylmuramoyl-L-alanyl-D-gamma-glutamyl-meso-2,6-diaminopimelate → ADP + H+ + phosphate + UDP-N-acetylmuramoyl-L-alanyl-D-glutamyl-meso-2,6-diaminopimeloyl-D-alanyl-D-alanine | cytosol | 6.3.2.15 | IGA_RS14220 | -
Undecaprenyl diphosphate synthase | Farnesyl diphosphate + 8 Isopentenyl diphosphate → 8 Diphosphate + Undecaprenyl diphosphate | cytosol | 2.5.1.31 | IGA_RS21565 | -
URFGTT | 2-Octaprenyl-6-methoxy-1,4-benzoquinone + S-Adenosyl-L-methionine → 2-Octaprenyl-3-methyl-6-methoxy-1,4-benzoquinone + S-Adenosyl-L-homocysteine + H+ | cytosol | 2.1.1.- | 1053205.3.229_13.peg or 1053205.3.802_13.peg | -

Genes: IGA_RS24980, WP_001225455.1, IGA_RS21945, IGA_RS06670, WP_016094681.1, IGA_RS04530, IGA_RS04525, WP_002011622.1, IGA_RS04535, IGA_RS14065, IGA_RS04540, IGA_RS19285, WP_002067071.1, WP_002015142.1, WP_002014738.1, IGA_RS21105, WP_002139387.1, IGA_RS28270, 1053205.3.6215_5_4.peg, IGA_RS22335, WP_002066645.1, WP_016095320.1, IGA_RS22960, IGA_RS21415, IGA_RS29120, IGA_RS24125, IGA_RS04115, IGA_RS00215, IGA_RS05970, IGA_RS03635, 1053205.3.5935_3.peg, IGA_RS23910, WP_002063800.1, IGA_RS27850, WP_002134993.1, IGA_RS05285, IGA_RS24640, IGA_RS21100, WP_002067149.1, WP_002088269.1, IGA_RS22065, WP_016096276.1, IGA_RS21120, IGA_RS19340, IGA_RS21110, IGA_RS17315, WP_016096146.1, WP_002137997.1, WP_002141107.1, IGA_RS25535, IGA_RS03190, IGA_RS21125, WP_016096568.1, IGA_RS16260, IGA_RS30750, IGA_RS12795, WP_002147863.1, WP_016096718.1, IGA_RS04455, WP_016095469.1, WP_002063539.1, WP_016095521.1, WP_002064425.1, IGA_RS21565, IGA_RS14220, 1053205.3.229_13.peg, 1053205.3.802_13.peg

Subsystem: Cell wall biosynthesis